Pathway: Fatty acid metabolism - Enterococcus faecium DO
KEGG pathway efu01212
Organism: Enterococcus faecium DO (Prokaryotes > Bacteria > Bacilli > Enterococcus)
Derived from the reference map by orthology, which does not show that the pathway is active here.
Class: Pathway map

## Fatty acid biosynthesis, elongation (module M00083, complete in this genome)
(1) Acetyl-[acyl-carrier protein] + Malonyl-[acyl-carrier protein] => Acetoacetyl-[acp]. Acetyl-[acyl-carrier protein] + Malonyl-[acyl-carrier protein] <=> Acetoacetyl-[acp] + CO2 + Acyl-carrier protein (R04355, EC 2.3.1.179). Catalysed by 3-oxoacyl-[acyl-carrier-protein] synthase II: fabF (HMPREF0351_10973).
(2) Acetoacetyl-[acp] => (3R)-3-Hydroxybutanoyl-[acyl-carrier protein]. (3R)-3-Hydroxybutanoyl-[acyl-carrier protein] + NADP+ <=> Acetoacetyl-[acp] + NADPH + H+ (R04533, EC 1.1.1.100). Catalysed by 3-oxoacyl-[acyl-carrier protein] reductase: HMPREF0351_10126, fabG (HMPREF0351_10972).
(3) (3R)-3-Hydroxybutanoyl-[acyl-carrier protein] => But-2-enoyl-[acyl-carrier protein]. (3R)-3-Hydroxybutanoyl-[acyl-carrier protein] <=> But-2-enoyl-[acyl-carrier protein] + H2O (R04428, EC 4.2.1.59). Catalysed by 3-hydroxyacyl-[acyl-carrier-protein] dehydratase: fabZ (HMPREF0351_10975), fabZ2 (HMPREF0351_11296).
(4) But-2-enoyl-[acyl-carrier protein] => Butyryl-[acp]. Butyryl-[acp] + NAD+ <=> But-2-enoyl-[acyl-carrier protein] + NADH + H+ (R04429, EC 1.3.1.9). Catalysed by enoyl-[acyl-carrier protein] reductase I: fabI (HMPREF0351_11295). Alternatively: Butyryl-[acp] + NADP+ <=> But-2-enoyl-[acyl-carrier protein] + NADPH + H+ (R04430, EC 1.3.1.10). Catalysed by enoyl-[acyl-carrier protein] reductase I: fabI.
(5) Butyryl-[acp] + Malonyl-[acyl-carrier protein] => 3-Oxohexanoyl-[acp]. Butyryl-[acp] + Malonyl-[acyl-carrier protein] <=> 3-Oxohexanoyl-[acp] + CO2 + Acyl-carrier protein (R04952, EC 2.3.1.179). Catalysed by 3-oxoacyl-[acyl-carrier-protein] synthase II: fabF.
(6) 3-Oxohexanoyl-[acp] => (3R)-3-Hydroxyhexanoyl-[acyl-carrier protein]. (3R)-3-Hydroxyhexanoyl-[acyl-carrier protein] + NADP+ <=> 3-Oxohexanoyl-[acp] + NADPH + H+ (R04953, EC 1.1.1.100). Catalysed by 3-oxoacyl-[acyl-carrier protein] reductase: HMPREF0351_10126, fabG.
(7) (3R)-3-Hydroxyhexanoyl-[acyl-carrier protein] => trans-Hex-2-enoyl-[acp]. (3R)-3-Hydroxyhexanoyl-[acyl-carrier protein] <=> trans-Hex-2-enoyl-[acp] + H2O (R04954, EC 4.2.1.59). Catalysed by 3-hydroxyacyl-[acyl-carrier-protein] dehydratase: fabZ, fabZ2.
(8) trans-Hex-2-enoyl-[acp] => Hexanoyl-[acp]. Hexanoyl-[acp] + NAD+ <=> trans-Hex-2-enoyl-[acp] + NADH + H+ (R04955, EC 1.3.1.9). Catalysed by enoyl-[acyl-carrier protein] reductase I: fabI. Alternatively: Hexanoyl-[acp] + NADP+ <=> trans-Hex-2-enoyl-[acp] + NADPH + H+ (R04956, EC 1.3.1.10). Catalysed by enoyl-[acyl-carrier protein] reductase I: fabI.
(9) Hexanoyl-[acp] + Malonyl-[acyl-carrier protein] => 3-Oxooctanoyl-[acp]. Hexanoyl-[acp] + Malonyl-[acyl-carrier protein] <=> 3-Oxooctanoyl-[acp] + CO2 + Acyl-carrier protein (R04957, EC 2.3.1.179). Catalysed by 3-oxoacyl-[acyl-carrier-protein] synthase II: fabF.
(10) 3-Oxooctanoyl-[acp] => (3R)-3-Hydroxyoctanoyl-[acyl-carrier protein]. (3R)-3-Hydroxyoctanoyl-[acyl-carrier protein] + NADP+ <=> 3-Oxooctanoyl-[acp] + NADPH + H+ (R04536, EC 1.1.1.100). Catalysed by 3-oxoacyl-[acyl-carrier protein] reductase: HMPREF0351_10126, fabG.
(11) (3R)-3-Hydroxyoctanoyl-[acyl-carrier protein] => trans-Oct-2-enoyl-[acp]. (3R)-3-Hydroxyoctanoyl-[acyl-carrier protein] <=> trans-Oct-2-enoyl-[acp] + H2O (R04537, EC 4.2.1.59). Catalysed by 3-hydroxyacyl-[acyl-carrier-protein] dehydratase: fabZ, fabZ2.
(12) trans-Oct-2-enoyl-[acp] => Octanoyl-[acp]. Octanoyl-[acp] + NAD+ <=> trans-Oct-2-enoyl-[acp] + NADH + H+ (R04958, EC 1.3.1.9). Catalysed by enoyl-[acyl-carrier protein] reductase I: fabI. Alternatively: Octanoyl-[acp] + NADP+ <=> trans-Oct-2-enoyl-[acp] + NADPH + H+ (R04959, EC 1.3.1.10). Catalysed by enoyl-[acyl-carrier protein] reductase I: fabI.
(13) Octanoyl-[acp] + Malonyl-[acyl-carrier protein] => 3-Oxodecanoyl-[acp]. Octanoyl-[acp] + Malonyl-[acyl-carrier protein] <=> 3-Oxodecanoyl-[acp] + CO2 + Acyl-carrier protein (R04960, EC 2.3.1.179). Catalysed by 3-oxoacyl-[acyl-carrier-protein] synthase II: fabF.
(14) 3-Oxodecanoyl-[acp] => (3R)-3-Hydroxydecanoyl-[acyl-carrier protein]. (3R)-3-Hydroxydecanoyl-[acyl-carrier protein] + NADP+ <=> 3-Oxodecanoyl-[acp] + NADPH (R04534, EC 1.1.1.100). Catalysed by 3-oxoacyl-[acyl-carrier protein] reductase: HMPREF0351_10126, fabG.
(15) (3R)-3-Hydroxydecanoyl-[acyl-carrier protein] => trans-Dec-2-enoyl-[acp]. (3R)-3-Hydroxydecanoyl-[acyl-carrier protein] <=> trans-Dec-2-enoyl-[acp] + H2O (R04535, EC 4.2.1.59). Catalysed by 3-hydroxyacyl-[acyl-carrier-protein] dehydratase: fabZ, fabZ2.
(16) trans-Dec-2-enoyl-[acp] => Decanoyl-[acp]. Decanoyl-[acp] + NAD+ <=> trans-Dec-2-enoyl-[acp] + NADH + H+ (R04961, EC 1.3.1.9). Catalysed by enoyl-[acyl-carrier protein] reductase I: fabI. Alternatively: Decanoyl-[acp] + NADP+ <=> trans-Dec-2-enoyl-[acp] + NADPH + H+ (R04962, EC 1.3.1.10). Catalysed by enoyl-[acyl-carrier protein] reductase I: fabI.
(17) Decanoyl-[acp] + Malonyl-[acyl-carrier protein] => 3-Oxododecanoyl-[acp]. Decanoyl-[acp] + Malonyl-[acyl-carrier protein] <=> 3-Oxododecanoyl-[acp] + CO2 + Acyl-carrier protein (R04963, EC 2.3.1.179). Catalysed by 3-oxoacyl-[acyl-carrier-protein] synthase II: fabF.
(18) 3-Oxododecanoyl-[acp] => (3R)-3-Hydroxydodecanoyl-[acyl-carrier protein]. (3R)-3-Hydroxydodecanoyl-[acyl-carrier protein] + NADP+ <=> 3-Oxododecanoyl-[acp] + NADPH + H+ (R04964, EC 1.1.1.100). Catalysed by 3-oxoacyl-[acyl-carrier protein] reductase: HMPREF0351_10126, fabG.
(19) (3R)-3-Hydroxydodecanoyl-[acyl-carrier protein] => trans-Dodec-2-enoyl-[acp]. (3R)-3-Hydroxydodecanoyl-[acyl-carrier protein] <=> trans-Dodec-2-enoyl-[acp] + H2O (R04965, EC 4.2.1.59). Catalysed by 3-hydroxyacyl-[acyl-carrier-protein] dehydratase: fabZ, fabZ2.
(20) trans-Dodec-2-enoyl-[acp] => Dodecanoyl-[acyl-carrier protein]. Dodecanoyl-[acyl-carrier protein] + NAD+ <=> trans-Dodec-2-enoyl-[acp] + NADH + H+ (R04724, EC 1.3.1.9). Catalysed by enoyl-[acyl-carrier protein] reductase I: fabI. Alternatively: Dodecanoyl-[acyl-carrier protein] + NADP+ <=> trans-Dodec-2-enoyl-[acp] + NADPH + H+ (R04725, EC 1.3.1.10). Catalysed by enoyl-[acyl-carrier protein] reductase I: fabI.
(21) Dodecanoyl-[acyl-carrier protein] + Malonyl-[acyl-carrier protein] => 3-Oxotetradecanoyl-[acp]. Dodecanoyl-[acyl-carrier protein] + Malonyl-[acyl-carrier protein] <=> 3-Oxotetradecanoyl-[acp] + CO2 + Acyl-carrier protein (R04726, EC 2.3.1.179). Catalysed by 3-oxoacyl-[acyl-carrier-protein] synthase II: fabF.
(22) 3-Oxotetradecanoyl-[acp] => (3R)-3-Hydroxytetradecanoyl-[acyl-carrier protein]. (3R)-3-Hydroxytetradecanoyl-[acyl-carrier protein] + NADP+ <=> 3-Oxotetradecanoyl-[acp] + NADPH + H+ (R04566, EC 1.1.1.100). Catalysed by 3-oxoacyl-[acyl-carrier protein] reductase: HMPREF0351_10126, fabG.
(23) (3R)-3-Hydroxytetradecanoyl-[acyl-carrier protein] => trans-Tetradec-2-enoyl-[acp]. (3R)-3-Hydroxytetradecanoyl-[acyl-carrier protein] <=> trans-Tetradec-2-enoyl-[acp] + H2O (R04568, EC 4.2.1.59). Catalysed by 3-hydroxyacyl-[acyl-carrier-protein] dehydratase: fabZ, fabZ2.
(24) trans-Tetradec-2-enoyl-[acp] => Tetradecanoyl-[acp]. Tetradecanoyl-[acp] + NAD+ <=> trans-Tetradec-2-enoyl-[acp] + NADH + H+ (R04966, EC 1.3.1.9). Catalysed by enoyl-[acyl-carrier protein] reductase I: fabI. Alternatively: Tetradecanoyl-[acp] + NADP+ <=> trans-Tetradec-2-enoyl-[acp] + NADPH + H+ (R04967, EC 1.3.1.10). Catalysed by enoyl-[acyl-carrier protein] reductase I: fabI.
(25) Tetradecanoyl-[acp] + Malonyl-[acyl-carrier protein] => 3-Oxohexadecanoyl-[acp]. Tetradecanoyl-[acp] + Malonyl-[acyl-carrier protein] <=> 3-Oxohexadecanoyl-[acp] + CO2 + Acyl-carrier protein (R04968, EC 2.3.1.179). Catalysed by 3-oxoacyl-[acyl-carrier-protein] synthase II: fabF.
(26) 3-Oxohexadecanoyl-[acp] => (3R)-3-Hydroxypalmitoyl-[acyl-carrier protein]. (3R)-3-Hydroxypalmitoyl-[acyl-carrier protein] + NADP+ <=> 3-Oxohexadecanoyl-[acp] + NADPH + H+ (R04543, EC 1.1.1.100). Catalysed by 3-oxoacyl-[acyl-carrier protein] reductase: HMPREF0351_10126, fabG.
(27) (3R)-3-Hydroxypalmitoyl-[acyl-carrier protein] => trans-Hexadec-2-enoyl-[acp]. (3R)-3-Hydroxypalmitoyl-[acyl-carrier protein] <=> trans-Hexadec-2-enoyl-[acp] + H2O (R04544, EC 4.2.1.59). Catalysed by 3-hydroxyacyl-[acyl-carrier-protein] dehydratase: fabZ, fabZ2.
(28) trans-Hexadec-2-enoyl-[acp] => Hexadecanoyl-[acp]. Hexadecanoyl-[acp] + NAD+ <=> trans-Hexadec-2-enoyl-[acp] + NADH + H+ (R04969, EC 1.3.1.9). Catalysed by enoyl-[acyl-carrier protein] reductase I: fabI. Alternatively: Hexadecanoyl-[acp] + NADP+ <=> trans-Hexadec-2-enoyl-[acp] + NADPH + H+ (R04970, EC 1.3.1.10). Catalysed by enoyl-[acyl-carrier protein] reductase I: fabI.

## Fatty acid biosynthesis, initiation (module M00082, complete in this genome)
(1) Acetyl-CoA => Malonyl-CoA. ATP + Acetyl-CoA + HCO3- <=> ADP + Orthophosphate + Malonyl-CoA (R00742, EC 6.4.1.2). Catalysed by acetyl-CoA carboxylase, biotin carboxylase subunit: accC (HMPREF0351_10976); acetyl-CoA carboxylase carboxyl transferase subunit alpha: accA (HMPREF0351_10978); acetyl-CoA carboxylase carboxyl transferase subunit beta: accD (HMPREF0351_10977); acetyl-CoA carboxylase biotin carboxyl carrier protein: accB (HMPREF0351_10974).
(2) Malonyl-CoA => Malonyl-[acyl-carrier protein]. Malonyl-CoA + Acyl-carrier protein <=> CoA + Malonyl-[acyl-carrier protein] (R01626, EC 2.3.1.39). Catalysed by [acyl-carrier-protein] S-malonyltransferase: fabD2 (HMPREF0351_10971).
(3) From the substrate of step 1: Acetyl-CoA => Acetyl-[acyl-carrier protein]. Reaction R01624. No gene is listed for this step.
(4) Acetyl-[acyl-carrier protein] + Malonyl-[acyl-carrier protein] => Acetoacetyl-[acp]. Reaction R04355 (fabF), as in step 1 of module M00083.
Alternative to steps 3-4: Acetyl-CoA + Malonyl-[acyl-carrier protein] => Acetoacetyl-[acp]. Acetyl-CoA + Malonyl-[acyl-carrier protein] <=> Acetoacetyl-[acp] + CoA + CO2 (R10707, EC 2.3.1.180). Catalysed by 3-oxoacyl-[acyl-carrier-protein] synthase III: fabH (HMPREF0351_10969).

## Further reactions
Hexadecanoyl-[acp] => 3-Oxostearoyl-[acp]. Hexadecanoyl-[acp] + Malonyl-[acyl-carrier protein] <=> 3-Oxostearoyl-[acp] + Acyl-carrier protein + CO2 (R07762, EC 2.3.1.179). Catalysed by 3-oxoacyl-[acyl-carrier-protein] synthase II: fabF.
3-Oxostearoyl-[acp] => (3R)-3-Hydroxyoctadecanoyl-[acyl-carrier protein]. 3-Oxostearoyl-[acp] + NADPH + H+ <=> (3R)-3-Hydroxyoctadecanoyl-[acyl-carrier protein] + NADP+ (R07763, EC 1.1.1.100). Catalysed by 3-oxoacyl-[acyl-carrier protein] reductase: HMPREF0351_10126, fabG.
(3R)-3-Hydroxyoctadecanoyl-[acyl-carrier protein] => (2E)-Octadecenoyl-[acp]. (3R)-3-Hydroxyoctadecanoyl-[acyl-carrier protein] <=> (2E)-Octadecenoyl-[acp] + H2O (R07764, EC 2.3.1.-, 4.2.1.-). Catalysed by 3-hydroxyacyl-[acyl-carrier-protein] dehydratase: fabZ, fabZ2.
(2E)-Octadecenoyl-[acp] => Octadecanoyl-[acyl-carrier protein]. (2E)-Octadecenoyl-[acp] + NADH + H+ <=> Octadecanoyl-[acyl-carrier protein] + NAD+ (R07765, EC 1.3.1.9). Catalysed by enoyl-[acyl-carrier protein] reductase I: fabI.

## Modules complete in this genome
Fatty acid biosynthesis, initiation (M00082)
Fatty acid biosynthesis, elongation (M00083)
